One subsystem of Lactobacillus crispatus strain VMC1 (Tjmoutinho/Lactobacillus), a genome-scale metabolic model of Lactobacillus crispatus: 6 reactions and 5 genes.
The model file names no subsystems; reactions are grouped by the subsystem or pathway that their identifiers have in BiGG, VMH, KEGG or MetaCyc, so a group may be only a fragment of its pathway.

- ATP + Thiamin ⇌ AMP + TPP + H+ in the cytosol. ATP:thiamine diphosphotransferase (EC 2.7.6.2), encoded by 47770__SBML_DOTSBML_DOT__peg.1381.
- ATP + H+ + Thiamine phosphate ⇌ ADP + TPP in the cytosol. ATP:thiamin-phosphate phosphotransferase (EC 2.7.4.16), encoded by 47770__SBML_DOTSBML_DOT__peg.604.
- H2O + Thiamin → H+ + Toxopyrimidine + 4-Methyl-5--2-hydroxyethyl-thiazole in the cytosol. Thiamin hydrolase (EC 3.5.99.2), encoded by 47770__SBML_DOTSBML_DOT__peg.229.
- ATP + Toxopyrimidine ⇌ ADP + H+ + 4-Amino-5-phosphomethyl-2-methylpyrimidine in the cytosol. ATP:4-amino-5-hydroxymethyl-2-methylpyrimidine 5-phosphotransferase (EC 2.7.1.49), encoded by 47770__SBML_DOTSBML_DOT__peg.1541.
- ATP + H+ + 4-Amino-5-phosphomethyl-2-methylpyrimidine ⇌ ADP + 4-Amino-2-methyl-5-diphosphomethylpyrimidine in the cytosol. ATP:4-amino-2-methyl-5-phosphomethylpyrimidine phosphotransferase (EC 2.7.4.7), encoded by 47770__SBML_DOTSBML_DOT__peg.1541.
- Pyruvate + H+ + Glyceraldehyde3-phosphate → CO2 + 1-deoxy-D-xylulose5-phosphate in the cytosol. 1-Deoxy-D-xylulose-5-phosphate pyruvate-lyase (carboxylating) (EC 2.2.1.7), encoded by 47770__SBML_DOTSBML_DOT__peg.1434.

Subsystem: Thiamine metabolism